Vitamin B12 metabolism in Clostridium hathewayi WAL 18680
Subsystem of AGORA2 Clostridium hathewayi WAL 18680, a genome-scale metabolic model of Clostridium hathewayi WAL 18680, version 2.01. It holds 22 reactions and 16 genes.

- ATP + Cobinamide + proton <=> Adenosyl cobinamide + triphosphate(5-) in the cytosol. Cobinamide adenyltransferase (EC 2.5.1.17), encoded by HMPREF9473_RS10325.
- Adenosyl cobinamide + ATP => Adenosyl cobinamide phosphate + ADP + proton in the cytosol. Adenosyl cobinamide kinase (EC 2.7.1.156), encoded by HMPREF9473_RS15395 or HMPREF9473_RS20605.
- Adenosyl cobinamide phosphate + GTP + proton => Adenosine-GDP-cobinamide + Diphosphate in the cytosol. Adenosyl cobinamide phosphate guanyltransferase (EC 2.7.1.156), encoded by HMPREF9473_RS15395.
- Adenosine-GDP-cobinamide + N1-(alpha-D-ribosyl)-5,6-dimethylbenzimidazole => Adenosylcobalamin + GMP + proton in the cytosol. Adenosylcobalamin 5-phosphate synthase (EC 3.1.3.73), encoded by HMPREF9473_RS15390.
- Adenosyl cobinamide + GTP => Adenosyl cobinamide phosphate + GDP + proton in the cytosol. Adenosyl cobinamide kinase (GTP) (EC 2.7.1.156), encoded by HMPREF9473_RS15395 or HMPREF9473_RS20605.
- cobalt-precorrin 8 <=> Cobyrinate in the cytosol. precorrin-8X methylmutase (EC 5.4.1.2), encoded by HMPREF9473_RS15365 or (WP_006778738.1 or WP_006778594.1).
- 2 ATP + Cobyrinate + 2 L-glutamine + Water => 2 ADP + Cob(II)yrinate a,c diamide + 2 L-glutamate + proton + Diphosphate in the cytosol. Cob(II)yrinate a,c-diamide synthase (glutamine-hydrolysing) (EC 6.3.1.-), encoded by WP_006781080.1.
- 2 S-Adenosyl-L-methionine + Coproporphyrinogen III => 2 Carbon dioxide + 2 5-Deoxyadenosine + 2 L-methionine + Protoporphyrinogen IX in the cytosol. Oxygen Independent coproporphyrinogen-III oxidase (EC 1.3.99.22), no gene assigned.
- ATP + Cob(I)yrinate a,c diamide + proton => Adenosyl cobyrinate diamide + triphosphate(5-) in the cytosol. cob(I)yrinic acid a,c-diamide adenosyltransferase (EC 2.5.1.17), encoded by HMPREF9473_RS10325.
- Adenosyl cobyrinate diamide + 4 ATP + 4 L-glutamine + 4 Water => adenosyl-cobyric acid + 4 ADP + 4 L-glutamate + 4 proton + 4 hydrogenphosphate in the cytosol. adenosylcobyric acid synthase (glutamine-hydrolysing) (EC 6.3.5.10), encoded by HMPREF9473_RS15370.
- S-Adenosyl-L-methionine + Precorrin 3B => S-Adenosyl-L-homocysteine + 3 proton + Precorrin 4 in the cytosol. precorrin-3B C17-methyltransferase (EC 2.1.1.131), encoded by HMPREF9473_RS15430.
- S-Adenosyl-L-methionine + Precorrin 4 => S-Adenosyl-L-homocysteine + proton + Precorrin 5 in the cytosol. precorrin-4 C11-methyltransferase (EC 2.1.1.133), encoded by HMPREF9473_RS15440.
- S-Adenosyl-L-methionine + dihydrosirohydrochlorin => S-Adenosyl-L-homocysteine + proton + Precorrin 3 A in the cytosol. precorrin-2 C20-methyltransferase (EC 2.1.1.130), encoded by HMPREF9473_RS15445.
- proton + Precorrin 8 => Hydrogenobyrinate in the cytosol. precorrin-8X methylmutase (EC 5.4.1.2), encoded by HMPREF9473_RS15365 or (WP_006778738.1 or WP_006778594.1).
- 2 ATP + 2 L-glutamine + Water + Hydrogenobyrinate => 2 ADP + 2 L-glutamate + proton + Hydrogenobyrinate a,c diamide + Diphosphate in the cytosol. Hydrogenobyrinate  <=> Hydrogenobyrinate a,c diamide (EC 6.3.5.9, 6.3.5.11), encoded by WP_006781080.1.
- N1-(5-Phospho-alpha-D-ribosyl)-5,6-dimethylbenzimidazole + Water => hydrogenphosphate + N1-(alpha-D-ribosyl)-5,6-dimethylbenzimidazole in the cytosol. alpha-ribazole 5-phosphate phosphatase (EC 3.1.3.-), encoded by HMPREF9473_RS11950.
- Co2+ + sirohydrochlorin => cobalt-precorrin 2 + proton in the cytosol. sirohydrochlorin cobaltochelatase, irreversible (EC 4.99.1.3), encoded by WP_006779455.1 or HMPREF9473_RS07385.
- S-Adenosyl-L-methionine + cobalt-precorrin 2 => S-Adenosyl-L-homocysteine + cobalt-precorrin 3 + proton in the cytosol. precorrin-2 C20-methyltransferase (EC 2.1.1.130), encoded by HMPREF9473_RS15445.
- S-Adenosyl-L-methionine + cobalt-precorrin 3 => S-Adenosyl-L-homocysteine + cobalt-precorrin 4 in the cytosol. precorrin-3B C17-methyltransferase (EC 2.1.1.131), encoded by HMPREF9473_RS15430.
- S-Adenosyl-L-methionine + cobalt-precorrin 4 => S-Adenosyl-L-homocysteine + cobalt-precorrin 5 + proton in the cytosol. precorrin-4 C11-methyltransferase (EC 2.1.1.133), encoded by HMPREF9473_RS15440.
- cobalt-precorrin 5 + Water => Acetaldehyde + Cobalt-precorrin-5b + proton in the cytosol. Precorrin-5 C1-methyltransferase, step 1, encoded by WP_006781085.1.
- Fe2+ + sirohydrochlorin => 3 proton + Siroheme in the cytosol. sirohydrochlorin ferrochelatase (EC 2.1.1.107, 1.3.1.76, 4.99.1.4), encoded by HMPREF9473_RS07385.

Genes: HMPREF9473_RS15395, HMPREF9473_RS15370, HMPREF9473_RS20605, HMPREF9473_RS15390, HMPREF9473_RS10325, HMPREF9473_RS15445, HMPREF9473_RS15430, HMPREF9473_RS15440, WP_006781085.1, HMPREF9473_RS15365, WP_006778738.1, WP_006778594.1, WP_006781080.1, HMPREF9473_RS11950, WP_006779455.1, HMPREF9473_RS07385